A KEGG organism pathway
Organism: Acinetobacter baumannii AB030 (Prokaryotes > Bacteria > other Gammaproteobacteria > Acinetobacter)
Projected from a reference pathway through KEGG orthologs, so not all of it need apply to this organism.

## Interactions and regulation (reference wiring, genes placed by orthology)
Key: -> activation, -| inhibition, => induced expression, =| repressed expression, --- binding, -+- dissociation, ..> indirect effect, -/- lost interaction, ... state change.
IX87_21690 [adeN] =| IX87_10970 [acrB]; IX87_17175 [oprM]
IX87_20170 [adeS] -> IX87_20160 [adeA]; IX87_20155 [adeB] (indirect effect)
IX87_08585 [blaADC] -| beta-Lactam antibiotics
beta-Lactam antibiotics -| IX87_12815 [mrcA]; IX87_00400 [mrdA]; IX87_12845 [ftsI]; the complex of IX87_10970 [acrB]/IX87_20155 [adeB] + IX87_20160 [adeA] + IX87_09595 [tolC]/IX87_17175 [oprM]
beta-Lactam antibiotics -> IX87_08805 [ampG] (indirect effect)
IX87_08805 [ampG] -> IX87_17065 [nagZ]/IX87_19925 [nagZ] (indirect effect)
IX87_16825 [blaOXA-23]/IX87_21860 [blaOXA-23]/IX87_02560 [blaOXA-51] -| beta-Lactam antibiotics
IX87_12750 [blaTEM] -| beta-Lactam antibiotics
IX87_20165 [adeR] -> IX87_20160 [adeA]; IX87_20155 [adeB] (indirect effect)

## Genes
IX87_17065: beta-hexosaminidase [K01207; EC 3.2.1.52]
IX87_19925: hypothetical protein [K01207; EC 3.2.1.52]
IX87_12845: peptide ABC transporter permease [K03587; EC 3.4.16.4]
IX87_12815: penicillin-binding protein [K05366; EC 2.4.99.28, 3.4.16.4]
IX87_00400: penicillin-binding protein [K05515; EC 3.4.16.4]
IX87_08805: MFS transporter, PAT family, beta-lactamase induction signal transducer AmpG [K08218]
IX87_09595: transporter [K12340]
IX87_21690: TetR/AcrR family transcriptional regulator, repressor of the adeIJK operon [K18137]
IX87_10970: nodulation protein NolG [K18138]
IX87_17175: RND transporter [K18139]
IX87_20170: histidine kinase [K18143; EC 2.7.13.3]
IX87_20165: two-component system, OmpR family, response regulator AdeR [K18144]
IX87_20160: membrane fusion protein, multidrug efflux system [K18145]
IX87_20155: multidrug efflux pump [K18146]
IX87_12750: beta-lactamase TEM [K18698; EC 3.5.2.6]
IX87_16825: beta-lactamase [K18793; EC 3.5.2.6]
IX87_21860: beta-lactamase [K18793; EC 3.5.2.6]
IX87_02560: penicillin-binding protein [K18794; EC 3.5.2.6]
IX87_08585: beta-lactamase [K20319; EC 3.5.2.6]

Name of this pathway: beta-Lactam resistance - Acinetobacter baumannii AB030
KEGG pathway abau01501
Class: Human Diseases > Drug resistance: antimicrobial

The beta-lactam antibiotics are the most widely used group of antibiotics, which exert their effect by interfering with the structural crosslinking of peptidoglycans in bacterial cell walls. Over the past decades, a rapid increase in the number of beta-lactam-resistant clinical isolates is observed. Bacterial resistance to beta-lactam antibiotics can be achieved by any of the following strategies: producing inactivating enzymes called beta-lactamases, altering the beta-lactam targets of penicillin-binding proteins (PBPs), reducing transport of beta-lactams into the periplasmic space via changes in porins, and using the mechanisms for exclusion of beta-lactams by way of efflux pumps. Resistance may result from intrinsic properties of organisms, through gene mutations, and through plasmid- and transposon-specified genes.

## Modules complete in this genome
Multidrug resistance, efflux pump AdeABC (M00649)
Carbapenem resistance (M00851)
